Clostridium butyricum E4 str. BoNT E BL5262 (cgj-tang/MAMBO_MCMC_run): Anaplerotic Reactions
Organism: Clostridium butyricum E4 str. BoNT E BL5262
3 reactions and 3 genes.
The model file names no subsystems; reactions are grouped by the subsystem or pathway that their identifiers have in BiGG, VMH, KEGG or MetaCyc, so a group may be only a fragment of its pathway.

1. malic enzyme (NAD) (ME1), EC 1.1.1.38
   (S)-malate(2-) + NAD+ → CO2 + NADH + pyruvate  (cytosol)
   Genes: g.2662.peg.1078 [g543]

2. malic enzyme (NADP) (ME2), EC 1.1.1.40
   (S)-malate(2-) + NADP+ → CO2 + NADPH + pyruvate  (cytosol)
   Genes: g.2662.peg.3448 [g544]

3. inorganic diphosphatase (PPA), EC 3.6.1.1
   H2O + Diphosphate → H+ + 2 phosphate  (cytosol)
   Genes: g.2662.peg.4250 [g636]

Genes: g.2662.peg.1078, g.2662.peg.3448, g.2662.peg.4250